2_gapfilling_blastp (AuReMe/MeneVal): pyruvate fermentation to acetate II
Organism: an organism or community that the file does not name
3 reactions and 7 genes.

1. Acetate kinase
   ATP + acetate ⇌ ADP + acetyl phosphate  (cytosol)
   Genes: (c4530) or (c2838)

2. Phosphate acetyltransferase
   phosphate + acetyl-CoA ⇌ CoA + acetyl phosphate  (cytosol)
   Genes: (c2983) or (c2840) or (c2988)

3. Pyruvate dehydrogenase (cytochrome)
   pyruvate + CoA + NAD+ → CO2 + acetyl-CoA + NADH  (cytosol)
   Genes: (c0142) or (c1004)